Path2Models BMID000000141462: Carotenoid biosynthesis
Organism: Cellulophaga lytica (strain ATCC 23178 / DSM 7489 / JCM 8516 / NBRC 14961 / NCIMB 1423 / VKM B-1433 / Cy l20)
18 reactions and 5 genes.
The model assigns no subsystems; reactions are grouped by the KEGG pathway of their KEGG reaction, so a group may be only a fragment of its pathway. Arrows are two-way because the pipeline did not curate directions.

- H2O + lutein + NAD(+) <=> H(+) + NADH(2-) + alpha-cryptoxanthin + dioxygen in the intracellular. alpha-cryptoxanthin,NADH:oxygen 3-oxidoreductase (EC 1.14.13.129), encoded by CELLY_RS02320 [Celly_0461].
- H2O + 3'-hydroxyechinenone + NAD(+) <=> H(+) + NADH(2-) + echinenone + dioxygen in the intracellular. echinenone,NADH:oxygen 3'-oxidoreductase (EC 1.14.13.129), encoded by CELLY_RS02320 [Celly_0461].
- H2O + 3-hydroxyechinenone + NAD(+) <=> H(+) + NADH(2-) + echinenone + dioxygen in the intracellular. echinenone,NADH:oxygen 3-oxidoreductase (EC 1.14.13.129), encoded by CELLY_RS02320 [Celly_0461].
- H2O + adonirubin + NAD(+) <=> H(+) + NADH(2-) + canthaxanthin + dioxygen in the intracellular. canthaxanthin,NADH:oxygen 3-oxidoreductase (EC 1.14.13.129), encoded by CELLY_RS02320 [Celly_0461].
- H2O + astaxanthin + NAD(+) <=> H(+) + NADH(2-) + adonirubin + dioxygen in the intracellular. phoenicoxanthin,NADH:oxygen 3'-oxidoreductase (EC 1.14.13.129), encoded by CELLY_RS02320 [Celly_0461].
- H2O + adonixanthin + NAD(+) <=> H(+) + NADH(2-) + 3'-hydroxyechinenone + dioxygen in the intracellular. 3'-hydroxyechinenone,NADH:oxygen 3-oxidoreductase (EC 1.14.13.129), encoded by CELLY_RS02320 [Celly_0461].
- H2O + adonixanthin + NAD(+) <=> H(+) + NADH(2-) + dioxygen + 3-hydroxyechinenone in the intracellular. 3-hydroxyechinenone,NADH:oxygen 3'-oxidoreductase (EC 1.14.13.129), encoded by CELLY_RS02320 [Celly_0461].
- H2O + zeaxanthin + NAD(+) <=> H(+) + NADH(2-) + beta-cryptoxanthin + dioxygen in the intracellular. beta-cryptoxanthin,NADH:oxygen 3'-oxidoreductase (EC 1.14.13.129), encoded by CELLY_RS02320 [Celly_0461].
- beta-cryptoxanthin + H2O + NAD(+) <=> H(+) + NADH(2-) + dioxygen + all-trans-beta-carotene in the intracellular. beta-carotene,NADH:oxygen 3-oxidoreductase (EC 1.14.13.129), encoded by CELLY_RS02320 [Celly_0461].
- H2O + NAD(+) + zeinoxanthin <=> H(+) + NADH(2-) + alpha-carotene + dioxygen in the intracellular. alpha-carotene,NADH:oxygen 3-oxidoreductase (EC 1.14.13.129), encoded by CELLY_RS02320 [Celly_0461].
- 2 H2O + lycopene + an oxidized electron acceptor <=> AH2 + dioxygen + neurosporene in the intracellular. Neurosporene, hydrogen-donor:oxygen oxidoreductase (EC 1.3.5.6, 1.3.99.26, 1.3.99.30, 1.3.99.31), encoded by CELLY_RS02305 [Celly_0458].
- 15-cis-phytoene + an oxidized electron acceptor <=> all-trans-phytofluene + AH2 in the intracellular. 15-cis-phytoene:acceptor oxidoreductase (EC 1.3.99.-, 1.3.99.28, 1.3.99.29, 1.3.99.30, 1.3.99.31), encoded by CELLY_RS02305 [Celly_0458] or MetaCyc_GHJM_465_MONOMER.
- all-trans-zeta-carotene + AH2 <=> all-trans-phytofluene + an oxidized electron acceptor in the intracellular. 15-cis-phytoene:acceptor oxidoreductase (EC 1.3.5.5, 1.3.99.-, 1.3.99.28, 1.3.99.29, 1.3.99.30, 1.3.99.31), encoded by CELLY_RS02305 [Celly_0458].
- 2 H2O + an oxidized electron acceptor + neurosporene <=> all-trans-zeta-carotene + AH2 + dioxygen in the intracellular. zeta-Carotene, hydrogen-donor:oxygen oxidoreductase (EC 1.3.5.6, 1.3.99.26, 1.3.99.28, 1.3.99.30, 1.3.99.31), encoded by CELLY_RS02305 [Celly_0458].
- H2O + NADP(+) + all-trans-violaxanthin <=> H(+) + dioxygen + antheraxanthin + NADPH in the intracellular. zeaxanthin,NAD(P)H:oxygen oxidoreductase (EC 1.14.13.90), encoded by MetaCyc_GHJM_2632_MONOMER.
- H2O + NADP(+) + antheraxanthin <=> H(+) + dioxygen + zeaxanthin + NADPH in the intracellular. zeaxanthin,NADPH:oxygen oxidoreductase (EC 1.14.13.90), encoded by MetaCyc_GHJM_2632_MONOMER.
- 2 Geranylgeranyl diphosphate <=> diphosphate(3-) + (1R,2R,3R)-prephytoene diphosphate in the intracellular. Geranylgeranyl-diphosphate:geranylgeranyl-diphosphate geranylgeranyltransferase (EC 2.5.1.32, 2.5.1.99), encoded by MetaCyc_GHJM_466_MONOMER.
- diphosphate(3-) + 15-cis-phytoene <=> (1R,2R,3R)-prephytoene diphosphate in the intracellular. prephytoene diphosphate:geranylgeranyl-diphosphate geranylgeranyltransferase (EC 2.5.1.32), encoded by MetaCyc_GHJM_466_MONOMER.

Genes: CELLY_RS02320, CELLY_RS02305, MetaCyc_GHJM_465_MONOMER, MetaCyc_GHJM_466_MONOMER, MetaCyc_GHJM_2632_MONOMER